One subsystem of AGORA 1.03 Clostridium difficile R20291, a genome-scale metabolic model of Clostridium difficile R20291: 17 reactions and 24 genes.

1. aldehyde dehydrogenase (aminoacetaldehyde, nad[c])
   Aminoacetaldehyde + H2O + NAD+ <-> Glycine + 2 H+ + NADH  (cytosol)
   Genes: 645463.20.peg.2287

2. acetaldehyde dehydrogenase (acetylating), EC 1.2.1.10
   acetaldehyde + CoA + NAD+ <-> Acetyl-CoA + H+ + NADH  (cytosol)
   Genes: 645463.20.peg.368 or 645463.20.peg.3004

3. Acetyl-CoA:carbon-dioxide ligase (ADP-forming)
   Acetyl-CoA + Carboxybiotin-carboxyl-carrier protein -> Holocarboxylase (biotin covalent bound to Lys residue of apoC) + Malonyl-CoA  (cytosol)
   Genes: 645463.20.peg.2010 and 645463.20.peg.2009

4. Pyruvate-flavodoxin oxidoreductase (EC 1.2.7.-)
   Acetyl-CoA + CO2 + Reduced ferredoxin <-> CoA + Oxidized ferredoxin + H+ + pyruvate  (cytosol)
   Genes: 645463.20.peg.2764

5. D-Lactate Dehydrogenase, EC 1.1.1.28
   (R)-lactate + NAD+ <-> H+ + NADH + pyruvate  (cytosol)
   Genes: 645463.20.peg.394

6. pyruvate formate lyase, EC 2.3.1.54
   CoA + pyruvate -> Acetyl-CoA + Formate  (cytosol)
   Genes: (645463.20.peg.1024 or 645463.20.peg.753 or 645463.20.peg.170 or 645463.20.peg.3384) or (645463.20.peg.172 or 645463.20.peg.1025 or 645463.20.peg.752 or 645463.20.peg.3385)

7. phosphotransacetylase, EC 2.3.1.8
   Acetyl-CoA + phosphate <-> Acetyl phosphate + CoA  (cytosol)

8. acetate kinase, EC 2.7.2.1, 2.7.2.15
   acetate + ATP <-> Acetyl phosphate + ADP  (cytosol)
   Genes: 645463.20.peg.1088

9. alcohol dehydrogenase (glycerol), EC 1.1.1.21, 1.1.1.72
   D-Glyceraldehyde + H+ + NADH <-> Glycerol + NAD+  (cytosol)
   Genes: 645463.20.peg.1977 or 645463.20.peg.3150 or 645463.20.peg.368 or 645463.20.peg.2936 or 645463.20.peg.3004 or 645463.20.peg.3046

10. L-Lactate dehydrogenase, irreversible
   2 Ferricytochrome c + (S)-lactate -> 2 Ferrocytochrome C + 2 H+ + pyruvate  (cytosol)
   Genes: 645463.20.peg.2243

11. L-Lactate dehydrogenase (ubiquinone), EC 1.1.2.3
   (S)-lactate + Ubiquinone-8 -> pyruvate + Ubiquinol-8  (cytosol)
   Genes: 645463.20.peg.2243

12. L-Lactate dehydrogenase (menaquinone), EC 1.1.2.3
   (S)-lactate + Menaquinone 8 -> Menaquinol 8 + pyruvate  (cytosol)
   Genes: 645463.20.peg.2243

13. Methylglyoxal Synthase, EC 4.2.3.3
   Dihydroxyacetone phosphate -> methylglyoxal + phosphate  (cytosol)
   Genes: 645463.20.peg.1065

14. Lactoylglutathione Lyase, EC 4.4.1.5
   Reduced glutathione + methylglyoxal -> (R)-S-lactoylglutathionate(1-)  (cytosol)
   Genes: 645463.20.peg.1045

15. Hydroxyacylglutathione Hydrolase, EC 3.1.2.6
   H2O + (R)-S-lactoylglutathionate(1-) -> Reduced glutathione + H+ + (R)-lactate  (cytosol)
   Genes: 645463.20.peg.2827

16. D-Lactate dehydrogenase irreversible
   2 Ferricytochrome c + (R)-lactate -> 2 Ferrocytochrome C + 2 H+ + pyruvate  (cytosol)
   Genes: 645463.20.peg.394

17. D-lactate dehydrogenase
   (R)-lactate + Ubiquinone-8 -> pyruvate + Ubiquinol-8  (cytosol)
   Genes: 645463.20.peg.394

Subsystem: Pyruvate metabolism